One subsystem of SRR9274623.asm1 (Gibbons-Lab/2021_microbiome_course_data), a genome-scale metabolic model of an organism or community that the file does not name: 18 reactions and 16 genes.
The model file names no subsystems; reactions are grouped by the subsystem or pathway that their identifiers have in BiGG, VMH, KEGG or MetaCyc, so a group may be only a fragment of its pathway.

reaction | equation | compartment | EC | gene rule | PMID
Dihydroxy-acid dehydratase (2,3-dihydroxy-3-methylbutanoate) | (R)-2,3-Dihydroxy-3-methylbutanoate => 3-Methyl-2-oxobutanoate + H2O | cytosol | 4.2.1.9 | k141_14_136 | -
2-isopropylmalate synthase | 3-Methyl-2-oxobutanoate + Acetyl-CoA + H2O => 3-Carboxy-3-hydroxy-4-methylpentanoate + CoA + H+ | cytosol | 2.3.3.13 | k141_30_161 | -
2-isopropylmalate hydratase | 2-Isopropylmaleate + H2O <=> 3-Carboxy-3-hydroxy-4-methylpentanoate | cytosol | 4.2.1.33 | k141_5_120 or k141_5_121 or (k141_5_120 and k141_5_121) | -
Valine transaminase | 2-Oxoglutarate + L-Valine <=> 3-Methyl-2-oxobutanoate + L-Glutamate | cytosol | 2.6.1.42, 2.6.1.6 | k141_13_149 | -
Valine-pyruvate aminotransferase | 3-Methyl-2-oxobutanoate + L-Alanine <=> Pyruvate + L-Valine | cytosol | 2.6.1.66 | k141_27_12 | -
2-aceto-2-hydroxybutanoate synthase | 2-Oxobutanoate + H+ + Pyruvate => (S)-2-Aceto-2-hydroxybutanoate + CO2 | cytosol | 2.2.1.6 | k141_5_78 or k141_5_79 or (k141_5_78 and k141_5_79) | -
Ketol-acid reductoisomerase (2-Acetolactate) | (S)-2-Aceto-2-hydroxybutanoate + H+ + NADPH <=> (R)-2,3-Dihydroxy-3-methylpentanoate + NADP+ | cytosol | 1.1.1.86 | k141_30_93 or k141_30_94 | -
Dihydroxy-acid dehydratase (2,3-dihydroxy-3-methylpentanoate) | (R)-2,3-Dihydroxy-3-methylpentanoate => (S)-3-Methyl-2-oxopentanoate + H2O | cytosol | 4.2.1.9 | k141_14_136 | -
Isoleucine transaminase | 2-Oxoglutarate + L-Isoleucine <=> (S)-3-Methyl-2-oxopentanoate + L-Glutamate | cytosol | 2.6.1.42 | k141_13_149 or k141_30_84 | -
Leucine transaminase | 2-Oxoglutarate + L-Leucine <=> 4-Methyl-2-oxopentanoate + L-Glutamate | cytosol | 2.6.1.42, 2.6.1.6, 2.6.1.67 | k141_13_149 or k141_30_84 | -
Acetolactate synthase | H+ + 2 Pyruvate => (S)-2-Acetolactate + CO2 | cytosol | 2.2.1.6 | k141_5_78 or k141_5_79 or (k141_5_78 and k141_5_79) | -
Ketol-acid reductoisomerase (2,3-dihydroxy-3-methylbutanoate) | (R)-2,3-Dihydroxy-3-methylbutanoate + NADP+ <=> (S)-2-Acetolactate + H+ + NADPH | cytosol | 1.1.1.383, 1.1.1.86 | k141_30_93 or k141_30_94 | -
IBHH | 2 methylbutyraldehyde + NADH <=> H+ + Isobutanol + NAD+ | cytosol | - | k141_14_276 or k141_18_68 | -
3-isopropylmalate dehydrogenase | 3-Carboxy-2-hydroxy-4-methylpentanoate + NAD+ => 3-Carboxy-4-methyl-2-oxopentanoate + H+ + NADH | cytosol | 1.1.1.85 | k141_15_34 | -
2-Oxo-4-methyl-3-carboxypentanoate decarboxylation | 3-Carboxy-4-methyl-2-oxopentanoate + H+ => 4-Methyl-2-oxopentanoate + CO2 | cytosol | 1.1.1.85 | k141_15_34 (can also be spontaneous) | -
3-isopropylmalate dehydratase | 3-Carboxy-2-hydroxy-4-methylpentanoate <=> 2-Isopropylmaleate + H2O | cytosol | 4.2.1.33 | k141_5_120 or k141_5_121 or (k141_5_120 and k141_5_121) | -
L-threonine deaminase | L-Threonine => 2-Oxobutanoate + Ammonium | cytosol | 4.3.1.19 | k141_14_5 or k141_36_53 or k141_5_78 or k141_5_79 | -
Isoleucine biosynthesi step i | 2-Oxobutanoate + Hydroxy ethyl Thiamin diphosphate => (S)-2-Aceto-2-hydroxybutanoate + Thiamine diphosphate | cytosol | - | k141_5_78 or (k141_5_78 and k141_5_79) | -

Subsystem: Valine, leucine, and isoleucine metabolism